Transport [erm, gm] in Saccharomyces cerevisiae S288C
Subsystem of The Consensus Genome-Scale Metabolic Model of Yeast (tkn-tub/bioelectrodynamics), a genome-scale metabolic model of Saccharomyces cerevisiae S288C. It holds 41 reactions and 3 genes.

- diglyceride (1-16:0, 2-16:1) [endoplasmic reticulum membrane] <=> diglyceride (1-16:0, 2-16:1) [Golgi membrane]. diglyceride (1-16:0, 2-16:1) transport, ER membrane-Golgi membrane, no gene assigned.
- diglyceride (1-16:1, 2-16:1) [endoplasmic reticulum membrane] <=> diglyceride (1-16:1, 2-16:1) [Golgi membrane]. diglyceride (1-16:1, 2-16:1) transport, ER membrane-Golgi membrane, no gene assigned.
- diglyceride (1-18:0, 2-16:1) [endoplasmic reticulum membrane] <=> diglyceride (1-18:0, 2-16:1) [Golgi membrane]. diglyceride (1-18:0, 2-16:1) transport, ER membrane-Golgi membrane, no gene assigned.
- diglyceride (1-18:1, 2-16:1) [endoplasmic reticulum membrane] <=> diglyceride (1-18:1, 2-16:1) [Golgi membrane]. diglyceride (1-18:1, 2-16:1) transport, ER membrane-Golgi membrane, no gene assigned.
- diglyceride (1-16:0, 2-18:1) [endoplasmic reticulum membrane] <=> diglyceride (1-16:0, 2-18:1) [Golgi membrane]. diglyceride (1-16:0, 2-18:1) transport, ER membrane-Golgi membrane, no gene assigned.
- diglyceride (1-16:1, 2-18:1) [endoplasmic reticulum membrane] <=> diglyceride (1-16:1, 2-18:1) [Golgi membrane]. diglyceride (1-16:1, 2-18:1) transport, ER membrane-Golgi membrane, no gene assigned.
- diglyceride (1-18:0, 2-18:1) [endoplasmic reticulum membrane] <=> diglyceride (1-18:0, 2-18:1) [Golgi membrane]. diglyceride (1-18:0, 2-18:1) transport, ER membrane-Golgi membrane, no gene assigned.
- diglyceride (1-18:1, 2-18:1) [endoplasmic reticulum membrane] <=> diglyceride (1-18:1, 2-18:1) [Golgi membrane]. diglyceride (1-18:1, 2-18:1) transport, ER membrane-Golgi membrane, no gene assigned.
- phosphatidate (1-16:0, 2-16:1) [endoplasmic reticulum membrane] <=> phosphatidate (1-16:0, 2-16:1) [Golgi membrane]. phosphatidate (1-16:0, 2-16:1) transport, ER membrane-Golgi membrane, no gene assigned.
- phosphatidate (1-16:1, 2-16:1) [endoplasmic reticulum membrane] <=> phosphatidate (1-16:1, 2-16:1) [Golgi membrane]. phosphatidate (1-16:1, 2-16:1) transport, ER membrane-Golgi membrane, no gene assigned.
- phosphatidate (1-18:0, 2-16:1) [endoplasmic reticulum membrane] <=> phosphatidate (1-18:0, 2-16:1) [Golgi membrane]. phosphatidate (1-18:0, 2-16:1) transport, ER membrane-Golgi membrane, no gene assigned.
- phosphatidate (1-18:1, 2-16:1) [endoplasmic reticulum membrane] <=> phosphatidate (1-18:1, 2-16:1) [Golgi membrane]. phosphatidate (1-18:1, 2-16:1) transport, ER membrane-Golgi membrane, no gene assigned.
- phosphatidate (1-16:0, 2-18:1) [endoplasmic reticulum membrane] <=> phosphatidate (1-16:0, 2-18:1) [Golgi membrane]. phosphatidate (1-16:0, 2-18:1) transport, ER membrane-Golgi membrane, no gene assigned.
- phosphatidate (1-16:1, 2-18:1) [endoplasmic reticulum membrane] <=> phosphatidate (1-16:1, 2-18:1) [Golgi membrane]. phosphatidate (1-16:1, 2-18:1) transport, ER membrane-Golgi membrane, no gene assigned.
- phosphatidate (1-18:0, 2-18:1) [endoplasmic reticulum membrane] <=> phosphatidate (1-18:0, 2-18:1) [Golgi membrane]. phosphatidate (1-18:0, 2-18:1) transport, ER membrane-Golgi membrane, no gene assigned.
- phosphatidate (1-18:1, 2-18:1) [endoplasmic reticulum membrane] <=> phosphatidate (1-18:1, 2-18:1) [Golgi membrane]. phosphatidate (1-18:1, 2-18:1) transport, ER membrane-Golgi membrane, no gene assigned.
- 1-phosphatidyl-1D-myo-inositol (1-16:0, 2-16:1) [endoplasmic reticulum membrane] <=> 1-phosphatidyl-1D-myo-inositol (1-16:0, 2-16:1) [Golgi membrane]. 1-phosphatidyl-1D-myo-inositol (1-16:0, 2-16:1) transport, ER membrane-Golgi membrane, no gene assigned.
- 1-phosphatidyl-1D-myo-inositol (1-16:1, 2-16:1) [endoplasmic reticulum membrane] <=> 1-phosphatidyl-1D-myo-inositol (1-16:1, 2-16:1) [Golgi membrane]. 1-phosphatidyl-1D-myo-inositol (1-16:1, 2-16:1) transport, ER membrane-Golgi membrane, no gene assigned.
- 1-phosphatidyl-1D-myo-inositol (1-18:0, 2-16:1) [endoplasmic reticulum membrane] <=> 1-phosphatidyl-1D-myo-inositol (1-18:0, 2-16:1) [Golgi membrane]. 1-phosphatidyl-1D-myo-inositol (1-18:0, 2-16:1) transport, ER membrane-Golgi membrane, no gene assigned.
- 1-phosphatidyl-1D-myo-inositol (1-18:1, 2-16:1) [endoplasmic reticulum membrane] <=> 1-phosphatidyl-1D-myo-inositol (1-18:1, 2-16:1) [Golgi membrane]. 1-phosphatidyl-1D-myo-inositol (1-18:1, 2-16:1) transport, ER membrane-Golgi membrane, no gene assigned.
- 1-phosphatidyl-1D-myo-inositol (1-16:0, 2-18:1) [endoplasmic reticulum membrane] <=> 1-phosphatidyl-1D-myo-inositol (1-16:0, 2-18:1) [Golgi membrane]. 1-phosphatidyl-1D-myo-inositol (1-16:0, 2-18:1) transport, ER membrane-Golgi membrane, no gene assigned.
- 1-phosphatidyl-1D-myo-inositol (1-16:1, 2-18:1) [endoplasmic reticulum membrane] <=> 1-phosphatidyl-1D-myo-inositol (1-16:1, 2-18:1) [Golgi membrane]. 1-phosphatidyl-1D-myo-inositol (1-16:1, 2-18:1) transport, ER membrane-Golgi membrane, no gene assigned.
- 1-phosphatidyl-1D-myo-inositol (1-18:0, 2-18:1) [endoplasmic reticulum membrane] <=> 1-phosphatidyl-1D-myo-inositol (1-18:0, 2-18:1) [Golgi membrane]. 1-phosphatidyl-1D-myo-inositol (1-18:0, 2-18:1) transport, ER membrane-Golgi membrane, no gene assigned.
- 1-phosphatidyl-1D-myo-inositol (1-18:1, 2-18:1) [endoplasmic reticulum membrane] <=> 1-phosphatidyl-1D-myo-inositol (1-18:1, 2-18:1) [Golgi membrane]. 1-phosphatidyl-1D-myo-inositol (1-18:1, 2-18:1) transport, ER membrane-Golgi membrane, no gene assigned.
- phosphatidyl-L-serine (1-16:0, 2-16:1) [endoplasmic reticulum membrane] <=> phosphatidyl-L-serine (1-16:0, 2-16:1) [Golgi membrane]. phosphatidyl-L-serine (1-16:0, 2-16:1) transport, ER membrane-Golgi membrane, encoded by NEO1 or DNF3.
- phosphatidyl-L-serine (1-16:1, 2-16:1) [endoplasmic reticulum membrane] <=> phosphatidyl-L-serine (1-16:1, 2-16:1) [Golgi membrane]. phosphatidyl-L-serine (1-16:1, 2-16:1) transport, ER membrane-Golgi membrane, encoded by NEO1 or DNF3.
- phosphatidyl-L-serine (1-18:0, 2-16:1) [endoplasmic reticulum membrane] <=> phosphatidyl-L-serine (1-18:0, 2-16:1) [Golgi membrane]. phosphatidyl-L-serine (1-18:0, 2-16:1) transport, ER membrane-Golgi membrane, encoded by NEO1 or DNF3.
- phosphatidyl-L-serine (1-18:1, 2-16:1) [endoplasmic reticulum membrane] <=> phosphatidyl-L-serine (1-18:1, 2-16:1) [Golgi membrane]. phosphatidyl-L-serine (1-18:1, 2-16:1) transport, ER membrane-Golgi membrane, encoded by NEO1 or DNF3.
- phosphatidyl-L-serine (1-16:0, 2-18:1) [endoplasmic reticulum membrane] <=> phosphatidyl-L-serine (1-16:0, 2-18:1) [Golgi membrane]. phosphatidyl-L-serine (1-16:0, 2-18:1) transport, ER membrane-Golgi membrane, encoded by NEO1 or DNF3.
- phosphatidyl-L-serine (1-16:1, 2-18:1) [endoplasmic reticulum membrane] <=> phosphatidyl-L-serine (1-16:1, 2-18:1) [Golgi membrane]. phosphatidyl-L-serine (1-16:1, 2-18:1) transport, ER membrane-Golgi membrane, encoded by NEO1 or DNF3.
- phosphatidyl-L-serine (1-18:0, 2-18:1) [endoplasmic reticulum membrane] <=> phosphatidyl-L-serine (1-18:0, 2-18:1) [Golgi membrane]. phosphatidyl-L-serine (1-18:0, 2-18:1) transport, ER membrane-Golgi membrane, encoded by NEO1 or DNF3.
- phosphatidyl-L-serine (1-18:1, 2-18:1) [endoplasmic reticulum membrane] <=> phosphatidyl-L-serine (1-18:1, 2-18:1) [Golgi membrane]. phosphatidyl-L-serine (1-18:1, 2-18:1) transport, ER membrane-Golgi membrane, encoded by NEO1 or DNF3.
- phosphatidylethanolamine (1-16:0, 2-16:1) [Golgi membrane] <=> phosphatidylethanolamine (1-16:0, 2-16:1) [endoplasmic reticulum membrane]. phosphatidylethanolamine (1-16:0, 2-16:1) transport, Golgi membrane-ER membrane, encoded by DRS2.
- phosphatidylethanolamine (1-16:1, 2-16:1) [Golgi membrane] <=> phosphatidylethanolamine (1-16:1, 2-16:1) [endoplasmic reticulum membrane]. phosphatidylethanolamine (1-16:1, 2-16:1) transport, Golgi membrane-ER membrane, encoded by DRS2.
- phosphatidylethanolamine (1-18:0, 2-16:1) [Golgi membrane] <=> phosphatidylethanolamine (1-18:0, 2-16:1) [endoplasmic reticulum membrane]. phosphatidylethanolamine (1-18:0, 2-16:1) transport, Golgi membrane-ER membrane, encoded by DRS2.
- phosphatidylethanolamine (1-18:1, 2-16:1) [Golgi membrane] <=> phosphatidylethanolamine (1-18:1, 2-16:1) [endoplasmic reticulum membrane]. phosphatidylethanolamine (1-18:1, 2-16:1) transport, Golgi membrane-ER membrane, encoded by DRS2.
- phosphatidylethanolamine (1-16:0, 2-18:1) [Golgi membrane] <=> phosphatidylethanolamine (1-16:0, 2-18:1) [endoplasmic reticulum membrane]. phosphatidylethanolamine (1-16:0, 2-18:1) transport, Golgi membrane-ER membrane, encoded by DRS2.
- phosphatidylethanolamine (1-16:1, 2-18:1) [Golgi membrane] <=> phosphatidylethanolamine (1-16:1, 2-18:1) [endoplasmic reticulum membrane]. phosphatidylethanolamine (1-16:1, 2-18:1) transport, Golgi membrane-ER membrane, encoded by DRS2.
- phosphatidylethanolamine (1-18:0, 2-18:1) [Golgi membrane] <=> phosphatidylethanolamine (1-18:0, 2-18:1) [endoplasmic reticulum membrane]. phosphatidylethanolamine (1-18:0, 2-18:1) transport, Golgi membrane-ER membrane, encoded by DRS2.
- phosphatidylethanolamine (1-18:1, 2-18:1) [Golgi membrane] <=> phosphatidylethanolamine (1-18:1, 2-18:1) [endoplasmic reticulum membrane]. phosphatidylethanolamine (1-18:1, 2-18:1) transport, Golgi membrane-ER membrane, encoded by DRS2.
- H2O [endoplasmic reticulum membrane] + ATP [endoplasmic reticulum membrane] + phospholipid [endoplasmic reticulum membrane] => H+ [endoplasmic reticulum membrane] + phosphate [endoplasmic reticulum membrane] + phospholipid [Golgi membrane] + ADP [endoplasmic reticulum membrane]. Probable phospholipid-transporting ATPase DNF3 (EC 3.6.3.1) (Aminophospholipid translocase) (APT) (Phospholipid translocase) (PLT), encoded by DNF3. added after new annotation (PR #142)